1290428.3 (emmamglass/PATHGENN): Fructose and mannose metabolism
Organism: Rickettsia prowazekii str. Breinl
4 reactions and 4 genes.
The model file names no subsystems; reactions are grouped by the subsystem or pathway that their identifiers have in BiGG, VMH, KEGG or MetaCyc, so a group may be only a fragment of its pathway.
The model names genes by KEGG entries, such as rhe:Rh054_05740. These are probably homologs, not this organism's own genes.

1. Mannose-1-Phosphate Guanylyltransferase, EC 2.7.7.13
   D-Mannose1-phosphate + GTP -> GDP-mannose + PPi  (cytosol)
   Genes: rhe:Rh054_05740

2. D-Mannose 6-phosphate 1,6-phosphomutase, EC 5.4.2.8
   D-Mannose1-phosphate <-> D-mannose-6-phosphate  (cytosol)
   Genes: rpr:RP509

3. D-Allose-6-Phosphate Aldose-Ketose-Isomerase, EC 5.3.1.-
   D-Allose 6-phosphate <-> Allulose 6-phosphate  (cytosol)
   Genes: rpr:RP299

4. L-Fuculose-1-Phosphate Lactaldehyde-Lyase, EC 4.1.2.17
   L-Fuculose1-phosphate <-> L-Lactaldehyde + Glycerone-phosphate  (cytosol)
   Genes: jan:Jann_0873